A KEGG organism pathway
Organism: Polynucleobacter sp. TUM22923 (Prokaryotes > Bacteria > Betaproteobacteria > Polynucleobacter)
The steps and any description are KEGG's general ones. This genome's genes are matched to them by orthology.
Only part of this genome's gene assignments is listed here.

Reaction sequence 1
(1) Pimeloyl-[acyl-carrier protein] => 8-Amino-7-oxononanoate. Pimeloyl-[acyl-carrier protein] + L-Alanine <=> 8-Amino-7-oxononanoate + Acyl-carrier protein + CO2 (R10124, EC 2.3.1.47). Catalysed by 8-amino-7-oxononanoate synthase: bioF (TUM22923_01510).
(2) New starting compound: Pimeloyl-CoA => 8-Amino-7-oxononanoate. Pimeloyl-CoA + L-Alanine <=> 8-Amino-7-oxononanoate + CoA + CO2 (R03210, EC 2.3.1.47). Catalysed by 8-amino-7-oxononanoate synthase: bioF.
(3) 8-Amino-7-oxononanoate => 7,8-Diaminononanoate. S-Adenosyl-L-methionine + 8-Amino-7-oxononanoate <=> S-Adenosyl-4-methylthio-2-oxobutanoate + 7,8-Diaminononanoate (R03231, EC 2.6.1.62). Catalysed by adenosylmethionine---8-amino-7-oxononanoate aminotransferase: bioA (TUM22923_01520).
(4) 7,8-Diaminononanoate => Dethiobiotin. ATP + 7,8-Diaminononanoate + CO2 <=> ADP + Orthophosphate + Dethiobiotin (R03182, EC 6.3.3.3). Catalysed by dethiobiotin synthetase: bioD (TUM22923_01500).
(5) Dethiobiotin => Biotin. Dethiobiotin + Sulfur donor + 2 S-Adenosyl-L-methionine + 2 e- + 2 H+ <=> Biotin + 2 L-Methionine + 2 5'-Deoxyadenosine (R01078, EC 2.8.1.6). Catalysed by biotin synthase: bioB (TUM22923_01530).

Reaction sequence 2 (genes listed for only part of it)
(1) Malonyl-[acyl-carrier protein] => Malonyl-[acp] methyl ester. Reaction R09543.
(2) Malonyl-[acp] methyl ester => 3-Ketoglutaryl-[acp] methyl ester. Malonyl-[acp] methyl ester + Malonyl-[acyl-carrier protein] <=> 3-Ketoglutaryl-[acp] methyl ester + CO2 + Acyl-carrier protein (R10115, EC 2.3.1.179). Catalysed by 3-oxoacyl-[acyl-carrier-protein] synthase II: fabF (TUM22923_12320).
(3) 3-Ketoglutaryl-[acp] methyl ester => 3-Hydroxyglutaryl-[acp] methyl ester. Reaction R10116.
(4) 3-Hydroxyglutaryl-[acp] methyl ester => Enoylglutaryl-[acp] methyl ester. 3-Hydroxyglutaryl-[acp] methyl ester <=> Enoylglutaryl-[acp] methyl ester + H2O (R10117, EC 4.2.1.59). Catalysed by 3-hydroxyacyl-[acyl-carrier-protein] dehydratase: fabZ (TUM22923_11120).
(5) Enoylglutaryl-[acp] methyl ester => Glutaryl-[acp] methyl ester. Enoylglutaryl-[acp] methyl ester + NADPH + H+ <=> Glutaryl-[acp] methyl ester + NADP+ (R10118, EC 1.3.1.10). Catalysed by enoyl-[acyl-carrier protein] reductase I: fabI (TUM22923_05260).
(6) Glutaryl-[acp] methyl ester => 3-Ketopimeloyl-[acp] methyl ester. Glutaryl-[acp] methyl ester + Malonyl-[acyl-carrier protein] <=> 3-Ketopimeloyl-[acp] methyl ester + CO2 + Acyl-carrier protein (R10119, EC 2.3.1.179). Catalysed by 3-oxoacyl-[acyl-carrier-protein] synthase II: fabF.
(7) 3-Ketopimeloyl-[acp] methyl ester => 3-Hydroxypimeloyl-[acp] methyl ester. Reaction R10120.
(8) 3-Hydroxypimeloyl-[acp] methyl ester => Enoylpimeloyl-[acp] methyl ester. 3-Hydroxypimeloyl-[acp] methyl ester <=> Enoylpimeloyl-[acp] methyl ester + H2O (R10121, EC 4.2.1.59). Catalysed by 3-hydroxyacyl-[acyl-carrier-protein] dehydratase: fabZ.
(9) Enoylpimeloyl-[acp] methyl ester => Pimeloyl-[acyl-carrier protein] methyl ester. Enoylpimeloyl-[acp] methyl ester + NADPH + H+ <=> Pimeloyl-[acyl-carrier protein] methyl ester + NADP+ (R10122, EC 1.3.1.10). Catalysed by enoyl-[acyl-carrier protein] reductase I: fabI.
(10) Pimeloyl-[acyl-carrier protein] methyl ester => Pimeloyl-[acyl-carrier protein]. Reaction R09725.

Further reactions
  8-Amino-7-(carboxyamino)nonanoate => Dethiobiotin. 8-Amino-7-(carboxyamino)nonanoate + ATP <=> Dethiobiotin + ADP + Orthophosphate (R12934, EC 6.3.3.3). Catalysed by dethiobiotin synthetase: bioD.

This pathway is Biotin metabolism - Polynucleobacter sp. TUM22923.
KEGG pathway polt00780
Class: Metabolism > Metabolism of cofactors and vitamins

Biotin (vitamin H or vitamin B7) is the essential cofactor of biotin-dependent carboxylases, such as pyruvate carboxylase and acetyl-CoA carboxylase. Mammals cannot synthesize biotin, while in bacteria, fungi, and plants it is synthesized from pimelate thioester through different pathways. In E. coli and many organisms, pimelate thioester is derived from malonyl-ACP. The pathway starts with the methylation to malonyl-ACP methyl ester, followed by the fatty acid chain elongation cycle to form pimeloyl-ACP methyl ester, which is then demethylated to form pimeloyl-ACP. Pimeloyl-ACP is converted to biotin through the final four steps in the biotin bicyclic ring assembly, which are conserved among biotin-producing organisms. In B. subtilis, biotin is derived from pimeloyl-ACP formed by oxidative cleavage of long-chain acyl-ACPs. Some bacteria synthesize biotin from pimeloyl-CoA derived from pimelate. Biotin is covalently attached to biotin-dependent carboxylase by biotin protein ligase, also known as holocarboxylase synthase in mammals, to form an active holocarboxylase. After degradation of the biotinylated carboxylase into biocytin, it is further degraded by biotinidase to release free biotin, which is recycled in holocarboxylase synthesis. Biotin is catabolized by beta-oxidation of the valeric acid side chain or oxidation of sulfur in the heterocyclic ring.

Modules complete in this genome
  Biotin biosynthesis, pimeloyl-ACP/CoA => biotin (M00123)
